1193532.0 (lanl/friendlyNets): Fructose and mannose metabolism
Organism: uncultured Butyricicoccus sp.
3 reactions and 5 genes.
The model file names no subsystems; reactions are grouped by the subsystem or pathway that their identifiers have in BiGG, VMH, KEGG or MetaCyc, so a group may be only a fragment of its pathway.

reaction | equation | compartment | EC | gene rule | PMID
rxn01492_c0: ATP:D-fructose-1-phosphate 6-phosphotransferase | ATP + D-fructose-1-phosphate -> ADP + H+ + D-fructose-1,6-bisphosphate | cytosol | 2.7.1.56 | SCJ38940.1 | -
rxn01870_c0: D-Fructose 1-phosphate D-glyceraldehyde-3-phosphate-lyase | D-fructose-1-phosphate <-> D-Glyceraldehyde + Glycerone-phosphate | cytosol | 4.1.2.13 | SCJ25307.1 or SCI47728.1 | -
rxn00634_c0: D-Glucitol:NAD+ 2-oxidoreductase | Sorbitol + NAD <-> NADH + H+ + D-Fructose | cytosol | 1.1.1.124, 1.1.1.138, 1.1.1.14 | SCJ11993.1 or SCI56293.1 | -